L-carnitine degradation I in Shigella flexneri 2a str. 301
Subsystem of Shigella flexneri 2a str. 301_GCF_000006925.2.seed (wupeng1998/PEAR), a genome-scale metabolic model of Shigella flexneri 2a str. 301. It holds 3 reactions and 3 genes.
The model file names no subsystems; reactions are grouped by the subsystem or pathway that their identifiers have in BiGG, VMH, KEGG or MetaCyc, so a group may be only a fragment of its pathway.

1. gamma-butyrobetainyl-CoA: carnitine CoA transferase (rxn08254_c0), EC 2.8.3.-, 2.8.3.21
   Carnitine + gamma-butyrobetainyl-CoA <=> H+ + gamma-butyrobetaine + Carnitinyl-CoA  (cytosol)
   Genes: caiB [NP_705994.1]

2. Carnitine/butyrobetaine antiporter (periplasm) (rxn08263_c0)
   Carnitine [extracellular] + gamma-butyrobetaine [cytosol] <=> Carnitine [cytosol] + gamma-butyrobetaine [extracellular]
   Genes: caiT [NP_705996.1]

3. Carnityl-CoA dehydratse (rxn08258_c0), EC 4.2.1.-, 4.2.1.149
   Carnitinyl-CoA <=> H2O + crotonobetainyl-CoA  (cytosol)
   Genes: caiD [NP_705992.1]